One subsystem of Generated from the BioCyc Pathway/Genome Database Ruegeria pomeroyi DSS-3 (C-CoMP-STC/rpom-fba), a genome-scale metabolic model of an organism or community that the file does not name: 3 reactions and 3 genes.
The model file names no subsystems; reactions are grouped by the subsystem or pathway that their identifiers have in BiGG, VMH, KEGG or MetaCyc, so a group may be only a fragment of its pathway.

1. UNDECAPRENYL-DIPHOSPHATASE-RXN, EC 3.6.1.27
   di-trans,octa-cis-undecaprenyl diphosphate + H2O => H+ + di-trans,octa-cis-undecaprenyl phosphate + phosphate  (CCO-CYTOSOL)
   Genes: SPO_RS19140

2. RXN-8975, EC 2.7.8.13
   UDP-N-acetyl-alpha-D-muramoyl-L-alanyl-gamma-D-glutamyl-L-lysyl-D-alanyl-D-alanine + di-trans,octa-cis-undecaprenyl phosphate <=> Und-PP-Mur2Ac-L-Ala-gamma-D-Glu-L-Lys-D-Ala-D-Ala + UMP  (CCO-CYTOSOL)
   Genes: mraY

3. RXN-8976, EC 2.4.1.227
   Und-PP-Mur2Ac-L-Ala-gamma-D-Glu-L-Lys-D-Ala-D-Ala + UDP-N-acetyl-alpha-D-glucosamine <=> H+ + Und-PP-beta-D-GlcNAc-(1->4)-MurNAc-L-Ala-gamma-D-Glu-L-Lys-D-Ala-D-Ala + UDP  (CCO-CYTOSOL)
   Genes: SPO_RS06055

Subsystem: Peptidoglycan biosynthesis